CA (cumbof/muODE): tetrahydromonapterin biosynthesis
Organism: an organism or community that the file does not name
5 reactions and 1 gene.

- H2O + GTP → 2 H+ + Formate + 7,8-Dihydroneopterin 3'-triphosphate in the cytosol. GTP 7,8-8,9-dihydrolase (EC 3.5.4.16), encoded by AAVN02000001_1_427. KEGG R00424; MetaNetX MNXR100453.
- H2O + Formamidopyrimidine nucleoside triphosphate ⇌ H+ + Formate + 2,5-Diaminopyrimidine nucleoside triphosphate in the cytosol. formamidopyrimidine nucleoside triphosphate amidohydrolase (EC 3.5.4.16), encoded by AAVN02000001_1_427. MetaNetX MNXR105382.
- 2,5-Diaminopyrimidine nucleoside triphosphate ⇌ 2,5-Diamino-6-(5'-triphosphoryl-3',4'-trihydroxy-2'-oxopentyl)- amino-4-oxopyrimidine in the cytosol. 2,5-Diaminopyrimidine nucleoside triphosphate mutase (EC 3.5.4.16), encoded by AAVN02000001_1_427. KEGG R05048; MetaNetX MNXR105383.
- 2,5-Diamino-6-(5'-triphosphoryl-3',4'-trihydroxy-2'-oxopentyl)- amino-4-oxopyrimidine → H2O + 7,8-Dihydroneopterin 3'-triphosphate in the cytosol. 2-Amino-4-hydroxy-6-(erythro-1,2,3-trihydroxypropyl) dihydropteridine triphosphate hydrolase (EC 3.5.4.16), encoded by AAVN02000001_1_427. KEGG R04639; MetaNetX MNXR105370.
- H2O + GTP → H+ + Formamidopyrimidine nucleoside triphosphate in the cytosol. GTP 8,9-hydrolase (EC 3.5.4.16), encoded by AAVN02000001_1_427. MetaNetX MNXR105308.